A KEGG organism pathway
Organism: Vibrio sp. STUT-A16 (Prokaryotes > Bacteria > other Gammaproteobacteria > Vibrio)
Derived from the reference map by orthology, which does not show that the pathway is active here.
Only part of this genome's gene assignments is listed here.

Reactions
- L-Tyrosine <=> 3-(4-Hydroxyphenyl)pyruvate. L-Tyrosine + 2-Oxoglutarate <=> 3-(4-Hydroxyphenyl)pyruvate + L-Glutamate (R00734, EC 2.6.1.9). Catalysed by histidinol-phosphate aminotransferase: hisC (VspSTUT16_19980).

Name of this pathway: Novobiocin biosynthesis - Vibrio sp. STUT-A16
KEGG pathway vis00401
Class: Metabolism > Biosynthesis of other secondary metabolites
